Lactobacillus delbrueckii subsp. delbrueckii strain KACC 13439 (Tjmoutinho/Lactobacillus): Geraniol degradation
Organism: Lactobacillus delbrueckii subsp. delbrueckii
3 reactions and 1 gene.
The model file names no subsystems; reactions are grouped by the subsystem or pathway that their identifiers have in BiGG, VMH, KEGG or MetaCyc, so a group may be only a fragment of its pathway.

1. rxn07875, EC 1.2.1.-, 1.2.1.86
   H2O + NAD + Geranial <=> NADH + 2 H+ + Geranic acid  (cytosol)
   Genes: 83684_._4_._peg_._1192

2. rxn07876, EC 1.2.1.-
   H2O + NAD + (R)-(+)-Citronellal <=> NADH + 2 H+ + Citronellate  (cytosol)
   Genes: 83684_._4_._peg_._1192

3. rxn07885, EC 1.2.1.-
   H2O + NAD + (S)-(-)-Citronellal <=> NADH + 2 H+ + Citronellate  (cytosol)
   Genes: 83684_._4_._peg_._1192